A KEGG organism pathway
Organism: Brevundimonas sp. LM2 (Prokaryotes > Bacteria > Alphaproteobacteria > Brevundimonas)
Genes are placed on KEGG's reference pathway by orthology. The organism may not use every step.

Reactions:
5-Fluoromuconolactone => 2-Maleylacetate. 5-Fluoromuconolactone + H2O <=> 2-Maleylacetate + Hydrofluoric acid (R08120, EC 3.1.1.45). Catalysed by carboxymethylenebutenolidase: BZG35_01205.
4-Fluoromuconolactone => 2-Maleylacetate. 4-Fluoromuconolactone + H2O <=> 2-Maleylacetate + Hydrofluoric acid (R08121, EC 3.1.1.45). Catalysed by carboxymethylenebutenolidase: BZG35_01205.

This pathway is Fluorobenzoate degradation - Brevundimonas sp. LM2.
KEGG pathway brl00364
Class: Metabolism > Xenobiotics biodegradation and metabolism
